# Streptomycin biosynthesis - Ornithobacterium rhinotracheale ORT-UMN 88
KEGG pathway ori00521
Organism: Ornithobacterium rhinotracheale ORT-UMN 88 (Prokaryotes > Bacteria > Bacteroidota > Ornithobacterium)
Derived from the reference map by orthology, which does not show that the pathway is active here.
Class: Metabolism > Biosynthesis of other secondary metabolites

dTDP-L-Rha biosynthesis, Glc-1P => dTDP-L-Rha (module M00793, complete in this genome)
Step 1: D-Glucose 1-phosphate => dTDP-glucose. dTTP + D-Glucose 1-phosphate <=> Diphosphate + dTDP-glucose (R02328, EC 2.7.7.24). Catalysed by glucose-1-phosphate thymidylyltransferase: Q785_04995.
Step 2: dTDP-glucose => dTDP-4-oxo-6-deoxy-D-glucose. dTDP-glucose <=> dTDP-4-oxo-6-deoxy-D-glucose + H2O (R06513, EC 4.2.1.46). Catalysed by dTDP-glucose 4,6-dehydratase: Q785_04985.
Step 3: dTDP-4-oxo-6-deoxy-D-glucose <=> dTDP-4-dehydro-beta-L-rhamnose (R06514, EC 5.1.3.13). Catalysed by dTDP-4-dehydrorhamnose 3,5-epimerase: Q785_04990.
Step 4: dTDP-4-dehydro-beta-L-rhamnose => dTDP-L-rhamnose. dTDP-L-rhamnose + NADP+ <=> dTDP-4-dehydro-beta-L-rhamnose + NADPH + H+ (R02777, EC 1.1.1.133). Catalysed by dTDP-4-dehydrorhamnose reductase: Q785_08245.

Further reactions
* D-Glucose 1-phosphate <=> D-Glucose 6-phosphate (R08639, EC 5.4.2.2). Catalysed by phosphoglucomutase: Q785_00910.
* D-Glucose => D-Glucose 6-phosphate. ATP + D-Glucose <=> ADP + D-Glucose 6-phosphate (R00299, EC 2.7.1.2). Catalysed by glucokinase: Q785_00570.

Modules complete in this genome
* dTDP-L-Rha biosynthesis, Glc-1P => dTDP-L-Rha (M00793)
